One subsystem of blankName (saracardoso/Metabolic_Models), a genome-scale metabolic model of Homo sapiens: 76 reactions and 13 genes.

reaction | equation | compartment | EC | gene rule | PMID
MAR07373 | H2O + keratan sulfate I => 6-deoxy-L-galactose + keratan sulfate I, degradation product 1 | extracellular | 3.2.1.51 | FUCA2 or FUCA1 | - Closed in the default model.
MAR07375 | H2O + keratan sulfate I => 6-deoxy-L-galactose + keratan sulfate I, degradation product 1 | lysosome | 3.2.1.51 | FUCA2 or FUCA1 | -
MAR07376 | H2O + keratan sulfate I, degradation product 1 => [protein]-L-asparagine + keratan sulfate I, degradation product 2 | lysosome | 3.5.1.26 | AGA | -
MAR07377 | H2O + keratan sulfate I, degradation product 2 => keratan sulfate I, degradation product 3 + N-acetylglucosamine | lysosome | 3.2.1.96 | ENGASE | -
MAR07378 | H2O + keratan sulfate I, degradation product 3 => keratan sulfate I, degradation product 4 + N-acetylneuraminate | lysosome | 3.1.6.4, 3.2.1.18, 3.2.1.23, 3.4.16.5 | CTSA and GALNS and GLB1 and NEU1 | -
MAR07379 | H2O + keratan sulfate I, degradation product 4 => H+ + keratan sulfate I, degradation product 5 + sulfate | lysosome | 3.1.6.4, 3.2.1.18, 3.2.1.23, 3.4.16.5 | CTSA and GALNS and GLB1 and NEU1 | -
MAR07380 | 2 H2O + keratan sulfate I, degradation product 5 => 2 galactose + keratan sulfate I, degradation product 6 | lysosome | 3.1.6.4, 3.2.1.18, 3.2.1.23, 3.4.16.5 | CTSA and GALNS and GLB1 and NEU1 | -
MAR07381 | H2O + keratan sulfate I, degradation product 6 => H+ + keratan sulfate I, degradation product 7 + sulfate | lysosome | 3.1.6.14 | GNS | -
MAR07383 | 2 H2O + keratan sulfate I, degradation product 7 => keratan sulfate I, degradation product 8 + 2 N-acetylglucosamine | lysosome | 3.2.1.52 | HEXB or HEXD or HEXA | -
MAR07384 | H2O + keratan sulfate I, degradation product 8 => galactose + keratan sulfate I, degradation product 9 | lysosome | 3.1.6.4, 3.2.1.18, 3.2.1.23, 3.4.16.5 | CTSA and GALNS and GLB1 and NEU1 | -
MAR07385 | H2O + keratan sulfate I, degradation product 9 => H+ + keratan sulfate I, degradation product 10 + sulfate | lysosome | 3.1.6.14 | GNS | -
MAR07386 | H2O + keratan sulfate I, degradation product 10 => keratan sulfate I, degradation product 11 + N-acetylglucosamine | lysosome | 3.2.1.52 | HEXB or HEXD or HEXA | -
MAR07388 | H2O + keratan sulfate I, degradation product 11 => galactose + keratan sulfate I, degradation product 12 | lysosome | 3.1.6.4, 3.2.1.18, 3.2.1.23, 3.4.16.5 | CTSA and GALNS and GLB1 and NEU1 | -
MAR07389 | H2O + keratan sulfate I, degradation product 12 => H+ + keratan sulfate I, degradation product 13 + sulfate | lysosome | 3.1.6.14 | GNS | -
MAR07390 | H2O + keratan sulfate I, degradation product 13 => keratan sulfate I, degradation product 14 + N-acetylglucosamine | lysosome | 3.2.1.52 | HEXB or HEXD or HEXA | -
MAR07392 | H2O + keratan sulfate I, degradation product 14 => galactose + keratan sulfate I, degradation product 15 | lysosome | 3.1.6.4, 3.2.1.18, 3.2.1.23, 3.4.16.5 | CTSA and GALNS and GLB1 and NEU1 | -
MAR07393 | H2O + keratan sulfate I, degradation product 15 => H+ + keratan sulfate I, degradation product 16 + sulfate | lysosome | 3.1.6.14 | GNS | -
MAR07394 | H2O + keratan sulfate I, degradation product 16 => keratan sulfate I, degradation product 17 + N-acetylglucosamine | lysosome | 3.2.1.52 | HEXB or HEXD or HEXA | -
MAR07396 | H2O + keratan sulfate I, degradation product 17 => galactose + keratan sulfate I, degradation product 18 | lysosome | 3.1.6.4, 3.2.1.18, 3.2.1.23, 3.4.16.5 | CTSA and GALNS and GLB1 and NEU1 | -
MAR07397 | H2O + keratan sulfate I, degradation product 18 => H+ + keratan sulfate I, degradation product 19 + sulfate | lysosome | 3.1.6.14 | GNS | -
MAR07399 | H2O + keratan sulfate I, degradation product 19 => keratan sulfate I, degradation product 20 + N-acetylglucosamine | lysosome | 3.2.1.52 | HEXB or HEXD or HEXA | -
MAR07400 | H2O + keratan sulfate I, degradation product 20 => galactose + keratan sulfate I, degradation product 21 | lysosome | 3.1.6.4, 3.2.1.18, 3.2.1.23, 3.4.16.5 | CTSA and GALNS and GLB1 and NEU1 | -
MAR07401 | H2O + keratan sulfate I, degradation product 21 => H+ + keratan sulfate I, degradation product 22 + sulfate | lysosome | 3.1.6.14 | GNS | -
MAR07402 | H2O + keratan sulfate I, degradation product 22 => keratan sulfate I, degradation product 23 + N-acetylglucosamine | lysosome | 3.2.1.52 | HEXB or HEXD or HEXA | -
MAR07404 | H2O + keratan sulfate I, degradation product 23 => galactose + keratan sulfate I, degradation product 24 | lysosome | 3.1.6.4, 3.2.1.18, 3.2.1.23, 3.4.16.5 | CTSA and GALNS and GLB1 and NEU1 | -
MAR07405 | H2O + keratan sulfate I, degradation product 24 => H+ + keratan sulfate I, degradation product 25 + sulfate | lysosome | 3.1.6.14 | GNS | -
MAR07406 | H2O + keratan sulfate I, degradation product 25 => keratan sulfate I, degradation product 26 + N-acetylglucosamine | lysosome | 3.2.1.52 | HEXB or HEXD or HEXA | -
MAR07408 | H2O + keratan sulfate I, degradation product 26 => galactose + keratan sulfate I, degradation product 27 | lysosome | 3.1.6.4, 3.2.1.18, 3.2.1.23, 3.4.16.5 | CTSA and GALNS and GLB1 and NEU1 | -
MAR07409 | H2O + keratan sulfate I, degradation product 27 => H+ + keratan sulfate I, degradation product 28 + sulfate | lysosome | 3.1.6.14 | GNS | -
MAR07410 | H2O + keratan sulfate I, degradation product 28 => keratan sulfate I, degradation product 29 + N-acetylglucosamine | lysosome | 3.2.1.52 | HEXB or HEXD or HEXA | -
MAR07412 | H2O + keratan sulfate I, degradation product 29 => galactose + keratan sulfate I, degradation product 30 | lysosome | 3.1.6.4, 3.2.1.18, 3.2.1.23, 3.4.16.5 | CTSA and GALNS and GLB1 and NEU1 | -
MAR07413 | H2O + keratan sulfate I, degradation product 30 => H+ + keratan sulfate I, degradation product 31 + sulfate | lysosome | 3.1.6.14 | GNS | -
MAR07414 | H2O + keratan sulfate I, degradation product 31 => keratan sulfate I, degradation product 32 + N-acetylglucosamine | lysosome | 3.2.1.52 | HEXB or HEXD or HEXA | -
MAR07416 | H2O + keratan sulfate I, degradation product 32 => galactose + keratan sulfate I, degradation product 33 | lysosome | 3.1.6.4, 3.2.1.18, 3.2.1.23, 3.4.16.5 | CTSA and GALNS and GLB1 and NEU1 | -
MAR07417 | H2O + keratan sulfate I, degradation product 33 => H+ + keratan sulfate I, degradation product 34 + sulfate | lysosome | 3.1.6.14 | GNS | -
MAR07419 | H2O + keratan sulfate I, degradation product 34 => keratan sulfate I, degradation product 35 + N-acetylglucosamine | lysosome | 3.2.1.52 | HEXB or HEXD or HEXA | -
MAR07420 | H2O + keratan sulfate I, degradation product 35 => galactose + keratan sulfate I, degradation product 36 | lysosome | 3.1.6.4, 3.2.1.18, 3.2.1.23, 3.4.16.5 | CTSA and GALNS and GLB1 and NEU1 | -
MAR07421 | H2O + keratan sulfate I, degradation product 36 => H+ + keratan sulfate I, degradation product 37 + sulfate | lysosome | 3.1.6.14 | GNS | -
MAR07422 | H2O + keratan sulfate I, degradation product 37 => keratan sulfate I, degradation product 38 + N-acetylglucosamine | lysosome | 3.2.1.52 | HEXB or HEXD or HEXA | -
MAR07424 | H2O + keratan sulfate I, degradation product 38 => galactose + keratan sulfate I, degradation product 39 | lysosome | 3.1.6.4, 3.2.1.18, 3.2.1.23, 3.4.16.5 | CTSA and GALNS and GLB1 and NEU1 | -
MAR07425 | H2O + keratan sulfate I, degradation product 39 => keratan sulfate I, degradation product 40 + N-acetylglucosamine | lysosome | 3.2.1.52 | HEXB or HEXD or HEXA | -
MAR07426 | H2O + keratan sulfate I, degradation product 40 => galactose + keratan sulfate I, degradation product 41 | lysosome | 3.1.6.4, 3.2.1.18, 3.2.1.23, 3.4.16.5 | CTSA and GALNS and GLB1 and NEU1 | -
MAR07427 | H2O + keratan sulfate I, degradation product 41 => (alpha-D-mannosyl)2-beta-D-mannosyl-N-acetylglucosamine + N-acetylglucosamine | lysosome | 3.2.1.52 | HEXB or HEXD or HEXA | -
MAR07423 | 2 H2O + keratan sulfate I, degradation product 36 => H+ + keratan sulfate I, degradation product 38 + N-acetylglucosamine + sulfate | lysosome | 3.2.1.52 | HEXB or HEXD or HEXA | -
MAR07418 | 2 H2O + keratan sulfate I, degradation product 33 => H+ + keratan sulfate I, degradation product 35 + N-acetylglucosamine + sulfate | lysosome | 3.2.1.52 | HEXB or HEXD or HEXA | -
MAR07415 | 2 H2O + keratan sulfate I, degradation product 30 => H+ + keratan sulfate I, degradation product 32 + N-acetylglucosamine + sulfate | lysosome | 3.2.1.52 | HEXB or HEXD or HEXA | -
MAR07411 | 2 H2O + keratan sulfate I, degradation product 27 => H+ + keratan sulfate I, degradation product 29 + N-acetylglucosamine + sulfate | lysosome | 3.2.1.52 | HEXB or HEXD or HEXA | -
MAR07407 | 2 H2O + keratan sulfate I, degradation product 24 => H+ + keratan sulfate I, degradation product 26 + N-acetylglucosamine + sulfate | lysosome | 3.2.1.52 | HEXB or HEXD or HEXA | -
MAR07403 | 2 H2O + keratan sulfate I, degradation product 21 => H+ + keratan sulfate I, degradation product 23 + N-acetylglucosamine + sulfate | lysosome | 3.2.1.52 | HEXB or HEXD or HEXA | -
MAR07398 | 2 H2O + keratan sulfate I, degradation product 18 => H+ + keratan sulfate I, degradation product 20 + N-acetylglucosamine + sulfate | lysosome | 3.2.1.52 | HEXB or HEXD or HEXA | -
MAR07395 | 2 H2O + keratan sulfate I, degradation product 15 => H+ + keratan sulfate I, degradation product 17 + N-acetylglucosamine + sulfate | lysosome | 3.2.1.52 | HEXB or HEXD or HEXA | -
MAR07391 | 2 H2O + keratan sulfate I, degradation product 12 => H+ + keratan sulfate I, degradation product 14 + N-acetylglucosamine + sulfate | lysosome | 3.2.1.52 | HEXB or HEXD or HEXA | -
MAR07387 | 2 H2O + keratan sulfate I, degradation product 9 => H+ + keratan sulfate I, degradation product 11 + N-acetylglucosamine + sulfate | lysosome | 3.2.1.52 | HEXB or HEXD or HEXA | -
MAR07382 | 3 H2O + keratan sulfate I, degradation product 6 => H+ + keratan sulfate I, degradation product 8 + 2 N-acetylglucosamine + sulfate | lysosome | 3.2.1.52 | HEXB or HEXD or HEXA | -
MAR07455 | H2O + keratan sulfate II (core 2-linked) => keratan sulfate II (core 2-linked), degradation product 1 + N-acetylneuraminate | lysosome | 3.1.6.4, 3.2.1.18, 3.2.1.23, 3.4.16.5 | CTSA and GALNS and GLB1 and NEU1 | -
MAR07456 | H2O + keratan sulfate II (core 2-linked), degradation product 1 => H+ + keratan sulfate II (core 2-linked), degradation product 2 + sulfate | lysosome | 3.1.6.4, 3.2.1.18, 3.2.1.23, 3.4.16.5 | CTSA and GALNS and GLB1 and NEU1 | -
MAR07457 | 2 H2O + keratan sulfate II (core 2-linked), degradation product 2 => 2 galactose + keratan sulfate II (core 2-linked), degradation product 3 | lysosome | 3.1.6.4, 3.2.1.18, 3.2.1.23, 3.4.16.5 | CTSA and GALNS and GLB1 and NEU1 | -
MAR07458 | H2O + keratan sulfate II (core 2-linked), degradation product 3 => H+ + keratan sulfate II (core 2-linked), degradation product 4 + sulfate | lysosome | 3.1.6.14 | GNS | -
MAR07460 | H2O + keratan sulfate II (core 2-linked), degradation product 4 => keratan sulfate II (core 2-linked), degradation product 5 + N-acetylglucosamine | lysosome | 3.2.1.52 | HEXB or HEXD or HEXA | -
MAR07461 | H2O + keratan sulfate II (core 2-linked), degradation product 5 => galactose + keratan sulfate II (core 2-linked), degradation product 6 | lysosome | 3.1.6.4, 3.2.1.18, 3.2.1.23, 3.4.16.5 | CTSA and GALNS and GLB1 and NEU1 | -
MAR07462 | 2 H2O + keratan sulfate II (core 2-linked), degradation product 6 => H+ + keratan sulfate II (core 2-linked), degradation product 8 + N-acetylglucosamine + sulfate | lysosome | 3.2.1.52 | HEXB or HEXD or HEXA | -
MAR07465 | H2O + keratan sulfate II (core 2-linked), degradation product 8 => galactose + keratan sulfate II (core 2-linked), degradation product 9 | lysosome | 3.1.6.4, 3.2.1.18, 3.2.1.23, 3.4.16.5 | CTSA and GALNS and GLB1 and NEU1 | -
MAR07466 | H2O + keratan sulfate II (core 2-linked), degradation product 9 => F1alpha + N-acetylglucosamine | lysosome | 3.2.1.52 | HEXB or HEXD or HEXA | -
MAR07467 | F1alpha + H2O => core 6 + galactose | lysosome | 3.1.6.4, 3.2.1.18, 3.2.1.23, 3.4.16.5 | CTSA and GALNS and GLB1 and NEU1 | -
MAR07468 | core 6 + H2O => N-acetylglucosamine + Tn-antigen | lysosome | - | - | -
MAR07469 | H+ + Tn-antigen + UDP => [protein]-L-serine + UDP-N-acetyl-D-galactosamine | lysosome | 3.2.1.49 | NAGA | - Closed in the default model.
N-Acetylgalactosaminidase, Alpha- | H+ + Tn-antigen + UDP => UDP-N-acetyl-D-galactosamine + Protein-Linked Serine Or Threonine Residue (O-Glycosylation Site) | lysosome | 3.2.1.49 | NAGA | 2174888, 2551294
MAR07463 | H2O + keratan sulfate II (core 2-linked), degradation product 6 => H+ + keratan sulfate II (core 2-linked), degradation product 7 + sulfate | lysosome | 3.1.6.14 | GNS | -
MAR07464 | H2O + keratan sulfate II (core 2-linked), degradation product 7 => keratan sulfate II (core 2-linked), degradation product 8 + N-acetylglucosamine | lysosome | 3.2.1.52 | HEXB or HEXD or HEXA | -
MAR07459 | 2 H2O + keratan sulfate II (core 2-linked), degradation product 3 => H+ + keratan sulfate II (core 2-linked), degradation product 5 + N-acetylglucosamine + sulfate | lysosome | 3.2.1.52 | HEXB or HEXD or HEXA | -
MAR07484 | H2O + keratan sulfate II (core 4-linked) => keratan sulfate II (core 4-linked), degradation product 1 + N-acetylneuraminate | lysosome | 3.1.6.4, 3.2.1.18, 3.2.1.23, 3.4.16.5 | CTSA and GALNS and GLB1 and NEU1 | -
MAR07485 | H2O + keratan sulfate II (core 4-linked), degradation product 1 => H+ + keratan sulfate II (core 4-linked), degradation product 2 + sulfate | lysosome | 3.1.6.4, 3.2.1.18, 3.2.1.23, 3.4.16.5 | CTSA and GALNS and GLB1 and NEU1 | -
MAR07486 | 2 H2O + keratan sulfate II (core 4-linked), degradation product 2 => 2 galactose + keratan sulfate II (core 4-linked), degradation product 3 | lysosome | 3.1.6.4, 3.2.1.18, 3.2.1.23, 3.4.16.5 | CTSA and GALNS and GLB1 and NEU1 | -
MAR07487 | H2O + keratan sulfate II (core 4-linked), degradation product 3 => H+ + keratan sulfate II (core 4-linked), degradation product 4 + sulfate | lysosome | 3.1.6.14 | GNS | -
MAR07489 | 2 H2O + keratan sulfate II (core 4-linked), degradation product 4 => keratan sulfate II (core 2-linked), degradation product 5 + 2 N-acetylglucosamine | lysosome | 3.2.1.52 | HEXB or HEXD or HEXA | -
MAR07488 | 3 H2O + keratan sulfate II (core 4-linked), degradation product 3 => H+ + keratan sulfate II (core 2-linked), degradation product 5 + 2 N-acetylglucosamine + sulfate | lysosome | 3.2.1.52 | HEXB or HEXD or HEXA | -

Subsystem: Keratan sulfate degradation